AGORA2 Clostridium glycolicum ATCC 14880, a genome-scale metabolic model of Clostridium glycolicum ATCC 14880: subsystems with one or two reactions

- D-arabino-6-Phospho-hex-3-ulose ⇌ D-Fructose 6-phosphate in the cytosol. 6-phospho-3-hexuloisomerase (EC 5.3.1.27), encoded by g.207085.CDS.2621.
Subsystem: Methane metabolism

- acyl carrier protein + Acetyl-CoA ⇌ Acetyl-ACP + CoA in the cytosol. Acetyl Coenzyme A Acp Transacylase (EC 2.3.1.38), encoded by g.207085.CDS.2472 and g.207085.CDS.2039.
- acyl carrier protein + Malonyl-CoA ⇌ CoA + Malonyl-[acyl-carrier protein] in the cytosol. Malonyl Coenzyme A-Acp Transacylase (EC 2.3.1.85), encoded by g.207085.CDS.2771.
Subsystem: Fatty acid oxidation

- Benzamide + H2O → benzoate + Ammonium in the cytosol. Acylamide aminohydrolase (EC 3.5.1.4), encoded by g.207085.CDS.263.
Subsystem: Aminobenzoate degradation

- 2-Carboxy-2,5-dihydro-5-oxofuran-2-acetate + H+ → 5-Oxo-4,5-dihydrofuran-2-acetate + CO2 in the cytosol. 4-carboxymuconolactone decarboxylase (EC 4.1.1.44), encoded by g.207085.CDS.852.
- cis,cis-Muconate + H+ ⇌ mucolactone in the cytosol. muconate cycloisomerase (EC 5.5.1.1), encoded by g.207085.CDS.982.
Subsystem: Benzoate degradation

- D-Galactarate → 5-Dehydro-4-deoxy-D-glucarate + H2O in the cytosol. galactarate dehydratase (EC 4.2.1.42), encoded by g.207085.CDS.3834.
Subsystem: Ascorbate and aldarate metabolism

- L-Glutamyl-tRNA(Glu) + H+ + NADPH → L-Glutamate 1-semialdehyde + NADP+ + tRNA (Glu) in the cytosol. glutamyl-tRNA reductase (EC 1.2.1.70), encoded by g.207085.CDS.2176.
- ATP + L-glutamate + tRNA (Glu) → AMP + L-Glutamyl-tRNA(Glu) + Diphosphate in the cytosol. Glutamyl-tRNA synthetase (EC 6.1.1.17), encoded by g.207085.CDS.3622.
Subsystem: tRNA Charging

- GTP + H2O → 7,8-dihydroneopterin 3-triphosphate(4-) + Formate + H+ in the cytosol. GTP Cyclohydrolase I (EC 3.5.4.16), encoded by 1121315.3.3573_1.peg.
Subsystem: Tetrahydrobiopterin metabolism

- CO2 + H2O ⇌ H+ + Bicarbonate in the cytosol. Carboxylic Acid Dissociation (EC 4.2.1.1), encoded by g.207085.CDS.2125.
- Hydrogen peroxide + methanol → formaldehyde + 2 H2O in the cytosol. Peroxidase (Multiple Substrates) (EC 1.11.1.21, 1.11.1.6, 1.11.1.7), encoded by (g.207085.CDS.873 or g.207085.CDS.2305) or g.207085.CDS.873.
Subsystem: Miscellaneous

- CoA + H+ + Hydroxymethylglutaryl-CoA ⇌ Acetoacetyl-CoA + Acetyl-CoA + H2O in the cytosol. Hydroxymethylglutaryl CoA synthase (EC 2.3.3.10), encoded by g.207085.CDS.1265.
Subsystem: Squalene and cholesterol synthesis

- CTP + 3-Deoxy-D-manno-2-octulosonate → CMP-3-deoxy-D-manno-octulosonate + Diphosphate in the cytosol. 3-deoxy-manno-octulosonate cytidylyltransferase (EC 2.7.7.38), encoded by g.207085.CDS.660.
Subsystem: Lipopolysaccharide biosynthesis

- L-cysteate(1-) + H+ → CO2 + Taurine in the cytosol. 3-Sulfoalanine Carboxy-Lyase (EC 4.1.1.15, 4.1.1.29), encoded by g.207085.CDS.2433 or g.207085.CDS.3656.
Subsystem: Taurine and hypotaurine metabolism

- GT1b + H2O → N-acetylneuraminate + GD1b in the cytosol. Sialidase, Cytosol (Neu2), encoded by g.207085.CDS.2845.
Subsystem: O-glycan degradation

- Menaquinol 8 [cytosol] + 2 Nitric oxide [extracellular space] → H2O [extracellular space] + Menaquinone 8 [cytosol] + Nitrous oxide [extracellular space]. Nitric oxide reductase (Menaquinol), encoded by 1121315.3.peg.1663.
Subsystem: Nitrogen metabolism

- 2-Methylnaphthalene + Fumarate → Naphthyl-2-methyl-succinic acid in the cytosol. Spore photoproduct lyase (EC 4.1.99.-), encoded by g.207085.CDS.3876.
Subsystem: Naphthalene degradation

- H+ + Oxaloacetate → CO2 + Pyruvate in the cytosol. Oxaloacetate Decarboxylase (EC 1.1.1.38, 1.1.1.40, 4.1.1.-, 4.1.1.3), encoded by g.207085.CDS.2378.
- ATP + D-glycerate → 3-Phospho-D-glycerate + ADP + H+ in the cytosol. ATP:(R)-Glycerate 3-Phosphotransferase Ec:2.7.1.31, encoded by g.207085.CDS.1152.
Subsystem: Unassigned

- H2O + Diphosphate → H+ + 2 phosphate in the cytosol. Inorganic Diphosphatase (EC 3.6.1.1), encoded by g.207085.CDS.3807.
Subsystem: Oxidative phosphorylation

- NAD+ + All-trans-Retinol ⇌ H+ + NADH + All-trans-Retinal in the cytosol. Retinol Dehydrogenase (All-Trans) (EC 1.1.1.1, 1.1.1.105), encoded by g.207085.CDS.1430 or g.207085.CDS.2611 or g.207085.CDS.3108 or g.207085.CDS.2110.
Subsystem: Vitamin A metabolism

- ATP + Lipoate ⇌ lipoyl-AMP(1-) + Diphosphate in the cytosol. RE1944 (EC 2.3.1.65), encoded by g.207085.CDS.956 or g.207085.CDS.933.
Subsystem: Lipoate metabolism

- H2O + Sedoheptulose 1,7-bisphosphate → phosphate + Sedoheptulose 7-phosphate in the cytosol. Sedoheptulose 1,7-bisphosphate 1-phosphohydrolase, encoded by g.207085.CDS.3302 or g.207085.CDS.2786 or g.207085.CDS.768.
Subsystem: Carbon fixation in photosynthetic organisms

- Isochorismate → Pyruvate + Salicylic acid, o-Hydroxybenzoic acid in the cytosol. Isochorismate pyruvate-lyase (salicylate-forming) (EC 4.1.99.-), encoded by g.207085.CDS.3876.
Subsystem: Biosynthesis of siderophore group nonribosomal peptides

- ATP + H2O + Selenide → AMP + phosphate + Selenophosphate in the cytosol. Selenophosphate Synthase (EC 2.7.9.3), encoded by g.207085.CDS.52 or g.207085.CDS.164.
Subsystem: Selenoamino acid metabolism

- dTDP-glucose(2-) → dTDP-4-dehydro-6-deoxy-alpha-D-glucose(2-) + H2O in the cytosol. DTDPglucose 4, 6-Dehydratase (EC 4.2.1.46), encoded by g.207085.CDS.3834.
Subsystem: Nucleotide sugar metabolism

- H2O + Peptide-L-methionine + Oxidized thioredoxin ⇌ Peptide-L-methionine (R)-S-oxide + Reduced thioredoxin in the cytosol. Peptide-methionine thioredoxin-disulfide S-oxidoreductase, encoded by g.207085.CDS.304.
Subsystem: Others

- NAD+ + 5beta-cholestane-3alpha,7alpha,26-triol ⇌ H+ + NADH + 3alpha,7alpha-dihydroxy-5beta-cholestan-26-al in the cytosol. Alcohol Dehydrogenase Bile Acid Biosynthesis, encoded by g.207085.CDS.2110 or g.207085.CDS.3108 or g.207085.CDS.2611 or g.207085.CDS.1430.
Subsystem: Bile acid synthesis